A KEGG organism pathway
Organism: Campylobacter jejuni subsp. jejuni PT14 (Prokaryotes > Bacteria > Campylobacterota > Campylobacter)
Genes are placed on KEGG's reference pathway by orthology. The organism may not use every step.

Reaction sequence 1
1. UDP-N-acetyl-alpha-D-glucosamine => UDP-2-acetamido-2,6-dideoxy-beta-L-arabino-hexos-4-ulose. UDP-N-acetyl-alpha-D-glucosamine <=> UDP-2-acetamido-2,6-dideoxy-beta-L-arabino-hexos-4-ulose + H2O (R09697, EC 4.2.1.115). Catalysed by UDP-N-acetylglucosamine 4,6-dehydratase: A911_06280.
2. UDP-2-acetamido-2,6-dideoxy-beta-L-arabino-hexos-4-ulose => UDP-4-amino-4,6-dideoxy-N-acetyl-beta-L-altrosamine. UDP-4-amino-4,6-dideoxy-N-acetyl-beta-L-altrosamine + 2-Oxoglutarate <=> UDP-2-acetamido-2,6-dideoxy-beta-L-arabino-hexos-4-ulose + L-Glutamate (R09825, EC 2.6.1.92). Catalysed by UDP-4-amino-4,6-dideoxy-L-N-acetyl-beta-L-altrosamine transaminase: A911_06285.
3. UDP-4-amino-4,6-dideoxy-N-acetyl-beta-L-altrosamine => UDP-2,4-bis(acetamido)-2,4,6-trideoxy-beta-L-altropyranose. UDP-4-amino-4,6-dideoxy-N-acetyl-beta-L-altrosamine + Acetyl-CoA <=> UDP-2,4-bis(acetamido)-2,4,6-trideoxy-beta-L-altropyranose + CoA (R09842, EC 2.3.1.202). Catalysed by UDP-4-amino-4,6-dideoxy-N-acetyl-beta-L-altrosamine N-acetyltransferase: A911_06385.
4. UDP-2,4-bis(acetamido)-2,4,6-trideoxy-beta-L-altropyranose => 2,4-Bis(acetamido)-2,4,6-trideoxy-beta-L-altropyranose. UDP-2,4-bis(acetamido)-2,4,6-trideoxy-beta-L-altropyranose + H2O <=> 2,4-Bis(acetamido)-2,4,6-trideoxy-beta-L-altropyranose + UDP (R09834, EC 3.6.1.57). Catalysed by UDP-2,4-diacetamido-2,4,6-trideoxy-beta-L-altropyranose hydrolase: A911_06380.
5. 2,4-Bis(acetamido)-2,4,6-trideoxy-beta-L-altropyranose => Pseudaminic acid. 2,4-Bis(acetamido)-2,4,6-trideoxy-beta-L-altropyranose + Phosphoenolpyruvate + H2O <=> Pseudaminic acid + Orthophosphate (R09841, EC 2.5.1.97). Catalysed by pseudaminic acid synthase: A911_06405.
6. Pseudaminic acid => CMP-pseudaminic acid. Pseudaminic acid + CTP <=> CMP-pseudaminic acid + Diphosphate (R09843, EC 2.7.7.81). Catalysed by pseudaminic acid cytidylyltransferase: A911_06375.

Reaction sequence 2
1. Sedoheptulose 7-phosphate <=> D-glycero-beta-D-manno-Heptose 7-phosphate (R05645, EC 5.3.1.28). Catalysed by D-sedoheptulose 7-phosphate isomerase: A911_05565.
2. D-glycero-beta-D-manno-Heptose 7-phosphate => D-glycero-beta-D-manno-Heptose 1,7-bisphosphate. ATP + D-glycero-beta-D-manno-Heptose 7-phosphate <=> ADP + D-glycero-beta-D-manno-Heptose 1,7-bisphosphate (R05646, EC 2.7.1.167). Catalysed by D-beta-D-heptose 7-phosphate kinase / D-beta-D-heptose 1-phosphate adenosyltransferase: A911_05570.
3. D-glycero-beta-D-manno-Heptose 1,7-bisphosphate => D-glycero-beta-D-manno-Heptose 1-phosphate. D-glycero-beta-D-manno-Heptose 1,7-bisphosphate + H2O <=> D-glycero-beta-D-manno-Heptose 1-phosphate + Orthophosphate (R05647, EC 3.1.3.82). Catalysed by D-glycero-D-manno-heptose 1,7-bisphosphate phosphatase: A911_05580.
4. D-glycero-beta-D-manno-Heptose 1-phosphate => ADP-D-glycero-beta-D-manno-heptose. ATP + D-glycero-beta-D-manno-Heptose 1-phosphate <=> Diphosphate + ADP-D-glycero-beta-D-manno-heptose (R05644, EC 2.7.7.70). Catalysed by D-beta-D-heptose 7-phosphate kinase / D-beta-D-heptose 1-phosphate adenosyltransferase: A911_05570.
5. ADP-D-glycero-beta-D-manno-heptose <=> ADP-L-glycero-beta-D-manno-heptose (R05176, EC 5.1.3.20). Catalysed by ADP-L-glycero-D-manno-heptose 6-epimerase: A911_05575.

Reaction sequence 3
1. D-Ribulose 5-phosphate <=> D-Arabinose 5-phosphate. D-Arabinose 5-phosphate <=> D-Ribulose 5-phosphate (R01530, EC 5.3.1.13). Catalysed by arabinose-5-phosphate isomerase: A911_06940.
2. D-Arabinose 5-phosphate => 3-Deoxy-D-manno-octulosonate 8-phosphate. 3-Deoxy-D-manno-octulosonate 8-phosphate + Orthophosphate <=> Phosphoenolpyruvate + D-Arabinose 5-phosphate + H2O (R03254, EC 2.5.1.55). Catalysed by 2-dehydro-3-deoxyphosphooctonate aldolase (KDO 8-P synthase): A911_01865.
3. 3-Deoxy-D-manno-octulosonate 8-phosphate => 3-Deoxy-D-manno-octulosonate. 3-Deoxy-D-manno-octulosonate 8-phosphate + H2O <=> 3-Deoxy-D-manno-octulosonate + Orthophosphate (R03350, EC 3.1.3.45). Catalysed by 3-deoxy-D-manno-octulosonate 8-phosphate phosphatase (KDO 8-P phosphatase): A911_03160.
4. 3-Deoxy-D-manno-octulosonate => CMP-3-deoxy-D-manno-octulosonate. CTP + 3-Deoxy-D-manno-octulosonate <=> Diphosphate + CMP-3-deoxy-D-manno-octulosonate (R03351, EC 2.7.7.38). Catalysed by 3-deoxy-manno-octulosonate cytidylyltransferase (CMP-KDO synthetase): A911_03945.

Reaction sequence 4
1. UDP-N-acetyl-alpha-D-glucosamine => N-Acetyl-D-mannosamine. UDP-N-acetyl-alpha-D-glucosamine + H2O <=> N-Acetyl-D-mannosamine + UDP (R00414, EC 3.2.1.183). Catalysed by UDP-N-acetylglucosamine 2-epimerase (hydrolysing): A911_05535.
2. N-Acetyl-D-mannosamine => N-Acetylneuraminate. N-Acetylneuraminate + Orthophosphate <=> N-Acetyl-D-mannosamine + Phosphoenolpyruvate + H2O (R01804, EC 2.5.1.56). Catalysed by N-acetylneuraminate synthase: A911_05530.
3. N-Acetylneuraminate <=> CMP-N-acetylneuraminate. CTP + N-Acetylneuraminate <=> Diphosphate + CMP-N-acetylneuraminate (R01117, EC 2.7.7.43). Catalysed by N-acylneuraminate cytidylyltransferase: A911_05540.

Reaction sequence 5
1. UDP-N-acetyl-alpha-D-glucosamine => UDP-2-acetamido-4-dehydro-2,6-dideoxyglucose. UDP-N-acetyl-alpha-D-glucosamine <=> UDP-2-acetamido-4-dehydro-2,6-dideoxyglucose + H2O (R10266, EC 4.2.1.135). Catalysed by UDP-N-acetylglucosamine 4,6-dehydratase: A911_05425.
2. UDP-2-acetamido-4-dehydro-2,6-dideoxyglucose => UDP-2-acetamido-4-amino-2,4,6-trideoxy-alpha-D-glucose. UDP-2-acetamido-4-amino-2,4,6-trideoxy-alpha-D-glucose + 2-Oxoglutarate <=> UDP-2-acetamido-4-dehydro-2,6-dideoxyglucose + L-Glutamate (R04529, EC 2.6.1.34). Catalysed by UDP-N-acetylbacillosamine transaminase: A911_05430.
3. UDP-2-acetamido-4-amino-2,4,6-trideoxy-alpha-D-glucose => UDP-N,N'-diacetylbacillosamine. UDP-2-acetamido-4-amino-2,4,6-trideoxy-alpha-D-glucose + Acetyl-CoA <=> UDP-N,N'-diacetylbacillosamine + CoA (R10099, EC 2.3.1.203). Catalysed by UDP-N-acetylbacillosamine N-acetyltransferase: A911_05440.

Reaction sequence 6
1. UDP-N,N'-diacetylbacillosamine => 2,4-Diacetamido-2,4,6-trideoxy-D-mannopyranose. UDP-N,N'-diacetylbacillosamine + H2O <=> UDP + 2,4-Diacetamido-2,4,6-trideoxy-D-mannopyranose (R10187, EC 3.2.1.184). Catalysed by GDP/UDP-N,N'-diacetylbacillosamine 2-epimerase (hydrolysing): A911_06455.
2. 2,4-Diacetamido-2,4,6-trideoxy-D-mannopyranose => N,N'-Diacetyllegionaminate. 2,4-Diacetamido-2,4,6-trideoxy-D-mannopyranose + Phosphoenolpyruvate + H2O <=> N,N'-Diacetyllegionaminate + Orthophosphate (R10304, EC 2.5.1.101). Catalysed by N,N'-diacetyllegionaminate synthase: A911_06450.
3. N,N'-Diacetyllegionaminate => CMP-N,N'-diacetyllegionaminate. CTP + N,N'-Diacetyllegionaminate <=> CMP-N,N'-diacetyllegionaminate + Diphosphate (R10182, EC 2.7.7.82). Catalysed by CMP-N,N'-diacetyllegionaminic acid synthase: A911_06470.

Reaction sequence 7 (genes listed for only part of it)
1. Sedoheptulose 7-phosphate <=> D-glycero-alpha-D-manno-Heptose 7-phosphate (R09769, EC 5.3.1.28). Catalysed by D-sedoheptulose 7-phosphate isomerase: A911_05565.
2. D-glycero-alpha-D-manno-Heptose 7-phosphate => D-glycero-alpha-D-manno-Heptose 1,7-bisphosphate. Reaction R09770. No gene is listed for this step.
3. D-glycero-alpha-D-manno-Heptose 1,7-bisphosphate => D-glycero-alpha-D-manno-Heptose 1-phosphate. D-glycero-alpha-D-manno-Heptose 1,7-bisphosphate + H2O <=> D-glycero-alpha-D-manno-Heptose 1-phosphate + Orthophosphate (R09771, EC 3.1.3.83). Catalysed by D-glycero-D-manno-heptose 1,7-bisphosphate phosphatase: A911_05580.
4. D-glycero-alpha-D-manno-Heptose 1-phosphate => GDP-D-glycero-alpha-D-manno-heptose. Reaction R09772. No gene is listed for this step.

Further reactions
  N-Acetyl-D-mannosamine 6-phosphate <=> N-Acetylneuraminate 9-phosphate. N-Acetylneuraminate 9-phosphate + Orthophosphate <=> N-Acetyl-D-mannosamine 6-phosphate + Phosphoenolpyruvate + H2O (R04435, EC 2.5.1.56). Catalysed by N-acetylneuraminate synthase: A911_05530.
  UDP-2-acetamido-2-deoxy-alpha-D-ribo-hex-3-uluronate => UDP-2-acetamido-3-amino-2,3-dideoxy-alpha-D-glucuronate. UDP-2-acetamido-2-deoxy-alpha-D-ribo-hex-3-uluronate + L-Glutamate <=> UDP-2-acetamido-3-amino-2,3-dideoxy-alpha-D-glucuronate + 2-Oxoglutarate (R10141, EC 2.6.1.98). Catalysed by UDP-2-acetamido-2-deoxy-ribo-hexuluronate aminotransferase: A911_02465.
  N-Glycoloyl-neuraminate <=> CMP-N-glycoloylneuraminate. CTP + N-Glycoloyl-neuraminate <=> Diphosphate + CMP-N-glycoloylneuraminate (R04215, EC 2.7.7.43). Catalysed by N-acylneuraminate cytidylyltransferase: A911_05540.
  D-Glucose 1-phosphate <=> UDP-glucose. UTP + D-Glucose 1-phosphate <=> Diphosphate + UDP-glucose (R00289, EC 2.7.7.9). Catalysed by UTP--glucose-1-phosphate uridylyltransferase: A911_07395.
  N-Acetyl-alpha-D-glucosamine 1-phosphate => UDP-N-acetyl-alpha-D-glucosamine. UTP + N-Acetyl-alpha-D-glucosamine 1-phosphate <=> Diphosphate + UDP-N-acetyl-alpha-D-glucosamine (R00416, EC 2.7.7.23). Catalysed by bifunctional UDP-N-acetylglucosamine pyrophosphorylase / glucosamine-1-phosphate N-acetyltransferase: glmU (A911_03980).

The pathway described above: O-Antigen nucleotide sugar biosynthesis - Campylobacter jejuni subsp. jejuni PT14
KEGG pathway cjp00541
Class: Metabolism > Glycan biosynthesis and metabolism

Modules complete in this genome
  CMP-KDO biosynthesis, ribulose-5P => CMP-KDO (M00063)
  ADP-LDmanHep biosynthesis, sedoheptulose-7P => ADP-LDmanHep (M00064)
  CMP-Neu5Ac biosynthesis, bacteria, UDP-GlcNAc => CMP-Neu5Ac (M00922)
  CMP-Pse5Ac7Ac biosynthesis, UDP-GlcNAc => CMP-Pse5Ac7Ac (M01007)
  UDP-BacNAc4NAc biosynthesis, UDP-GlcNAc => UDP-BacNAc4NAc (M01010)
  CMP-Leg5Ac7Ac biosynthesis, UDP-BacNAc4NAc => CMP-Leg5Ac7Ac (M01011)
